Benzoate degradation in Mycolicibacterium chubuense NBB4
Subsystem of KBase model GCF_000266905.1, a genome-scale metabolic model of Mycolicibacterium chubuense NBB4. It holds 7 reactions and 11 genes.
The model file names no subsystems; reactions are grouped by the subsystem or pathway that their identifiers have in BiGG, VMH, KEGG or MetaCyc, so a group may be only a fragment of its pathway.

reaction | equation | compartment | EC | gene rule | PMID
(S)-3-Hydroxybutanoyl-CoA:NADP+ oxidoreductase | NADP + (S)-3-Hydroxybutyryl-CoA ⇌ NADPH + H+ + Acetoacetyl-CoA | cytosol | 1.1.1.157 | MYCCH_RS02840 | -
benzoate 1,2-dioxygenase | NADH + O2 + H+ + Benzoate → NAD + cis-1,2-dihydroxybenzoate | cytosol | 1.14.12.10 | MYCCH_RS01415 or MYCCH_RS01420 | -
(1R,6S)-1,6-dihydroxycyclohexa-2,4-diene-1-carboxylate:NAD+ oxidoreductase (decarboxylating) | NAD + cis-1,2-dihydroxybenzoate → NADH + CO2 + Catechol | cytosol | 1.3.1.25 | MYCCH_RS01410 | -
Catechol:oxygen 1,2-oxidoreductase(decyclizing) | O2 + Catechol → 2 H+ + cis,cis-Muconate | cytosol | 1.13.11.1 | MYCCH_RS01435 | -
4-Carboxymuconolactone carboxy-lyase | H+ + 4-Carboxymuconolactone → CO2 + 3-oxoadipate-enol-lactone | cytosol | 4.1.1.44 | MYCCH_RS17990 and MYCCH_RS23235 and MYCCH_RS04435 | -
4-Carboxymethylbut-3-en-4-olide enol-lactonohydrolase | H2O + 3-oxoadipate-enol-lactone → H+ + 3-Oxoadipate | cytosol | 3.1.1.24 | MYCCH_RS01795 and MYCCH_RS01390 and MYCCH_RS19845 | -
rxn03898 | NADPH + O2 + H+ + Benzoate → NADP + cis-1,2-dihydroxybenzoate | cytosol | 1.14.12.10 | MYCCH_RS01415 or MYCCH_RS01420 | -